Drug metabolism - other enzymes in [Clostridium] leptum (metagenomic species pangenome msp_0340)
Subsystem of Gut microbiome atlas model msp_0340, a genome-scale metabolic model of [Clostridium] leptum (metagenomic species pangenome msp_0340). It holds 9 reactions.
The model file names no subsystems; reactions are grouped by the subsystem or pathway that their identifiers have in BiGG, VMH, KEGG or MetaCyc, so a group may be only a fragment of its pathway.

1. 5'-deoxy-5-fluorocytidine aminohydrolase, EC 3.5.4.5
   NH3 + Doxifluridine → H2O + H+ + 5'-Deoxy-5-fluorocytidine  (cytosol)

2. 5-fluorouridine monophosphate:diphosphate, EC 2.4.2.10
   PRPP + 5-FU → PPi + 5-Fluorouridine monophosphate  (cytosol)

3. ATP:5-fluorouridine 5'-phosphotransferase, EC 2.7.1.48
   ATP + 5-Fluorouridine ⇌ ADP + 5-Fluorouridine monophosphate  (cytosol)

4. 6-thioinosine 5'-monophosphate:diphosphate, EC 2.4.2.8
   PRPP + Mercaptopurine ⇌ PPi + 6-Thioinosine 5'-monophosphate  (cytosol)

5. 6-thioinosine 5'-monophosphate:NAD+ oxidoreductase, EC 1.1.1.205
   H2O + NAD + 6-Thioinosine 5'-monophosphate ⇌ NADH + H+ + 6-Thioxanthine 5'-monophosphate  (cytosol)

6. 6-methylthiopurine 5'-monophosphate ribonucleotide:diphosphate, EC 2.4.2.8
   PRPP + 6-Methylmercaptopurine → PPi + 6-Methylthioinosine-5'-monophosphate  (cytosol)

7. 6-thioguanosine monophosphate:diphosphate, EC 2.4.2.8
   PRPP + Thioguanine ⇌ PPi + 6-Thioguanosine monophosphate  (cytosol)

8. 6-thioxanthine 5'-monophosphate:L-glutamine amido-ligase, EC 6.3.5.2
   PPi + AMP + L-Glutamate + H+ + 6-Thioguanosine monophosphate → H2O + ATP + L-Glutamine + 6-Thioxanthine 5'-monophosphate  (cytosol)

9. SN38 glucuronide glucuronosohydrolase, EC 3.2.1.31
   H2O + SN-38G → Glucuronate + SN-38  (cytosol)